Phenylalanine, tyrosine and tryptophan biosynthesis in Agathobacter rectalis DSM 17629
Subsystem of 657318.4 (emmamglass/PATHGENN), a genome-scale metabolic model of Agathobacter rectalis DSM 17629. It holds 22 reactions and 28 genes.
The model file names no subsystems; reactions are grouped by the subsystem or pathway that their identifiers have in BiGG, VMH, KEGG or MetaCyc, so a group may be only a fragment of its pathway.
Identifiers like ere:EUBREC_2843 are KEGG genes, often of other species, which seem to stand in for this genome's matching genes.

1. Shikimate 5-Dehydrogenase (rxn27110_c), EC 1.1.1.25, 1.1.1.282
   Shikimate + NADP <=> 3-Dehydroshikimate + NADPH + H+  (cytosol)
   Genes: ere:EUBREC_2843 or ere:EUBREC_2850 or ptp:RCA23_c30470

2. shikimate:NAD+ 3-oxidoreductase (rxn04662_c), EC 1.1.1.-, 1.1.1.282
   NAD + Shikimate <=> NADH + H+ + 3-Dehydroshikimate  (cytosol)
   Genes: ere:EUBREC_2850

3. 3-DEHYDROQUINATE-DEHYDRATASE-RXN (rxn30580_c), EC 4.2.1.10
   5-Dehydroquinate <=> H2O + 3-Dehydroshikimate  (cytosol)
   Genes: ert:EUR_24330

4. ATP:shikimate 3-phosphotransferase (rxn38710_c), EC 2.7.1.71
   ATP + Shikimate <=> 3-phosphoshikimate + ADP + H+  (cytosol)
   Genes: ere:EUBREC_2836 or ert:EUR_01110

5. 3-Phosphoshikimate 1-Carboxyvinyltransferase (rxn33166_c), EC 2.5.1.19
   Phosphoenolpyruvate + 3-phosphoshikimate => 5-O--1-Carboxyvinyl-3-phosphoshikimate + Phosphate  (cytosol)
   Genes: ert:EUR_16410

6. Chorismate Synthase (rxn32460_c), EC 4.2.3.5
   5-O--1-Carboxyvinyl-3-phosphoshikimate => Phosphate + Chorismate  (cytosol)
   Genes: ert:EUR_14780

7. ANS (rxn38043_c), EC 4.1.3.27
   Chorismate + L-Glutamine => Pyruvate + L-Glutamate + H+ + Anthranilate  (cytosol)
   Genes: ert:EUR_08000 or ert:EUR_08010

8. ANPRT (rxn38274_c), EC 2.4.2.18
   Anthranilate + PRPP => N-5-phosphoribosyl-anthranilate + PPi + H+  (cytosol)
   Genes: sat:SYN_02590 or daa:AKL17_1428 or ert:EUR_08020

9. Pra Isomerase (rxn28082_c), EC 5.3.1.24
   N-5-phosphoribosyl-anthranilate <=> 1-(2-carboxyphenylamino)-1-deoxyribulose 5-phosphate  (cytosol)
   Genes: ert:EUR_31660

10. 1-(2-Carboxyphenylamino)-1-deoxy-D-ribulose-5-phosphate (rxn33706_c), EC 4.1.1.48
   1-(2-carboxyphenylamino)-1-deoxyribulose 5-phosphate + H+ => Indoleglycerol phosphate + H2O + CO2  (cytosol)
   Genes: ert:EUR_08030 or dey:HYN24_12705

11. (1S,2R)-1-C-(Indol-3-Yl)Glycerol 3-Phosphate D-Glyceraldehyde-3-Phosphate-Lyase (rxn33281_c), EC 4.1.2.8, 4.2.1.20
   Indoleglycerol phosphate <=> indol + Glyceraldehyde3-phosphate  (cytosol)
   Genes: ert:EUR_08050 or ert:EUR_08040

12. L-Serine hydro-lyase (adding indoleglycerol-phosphate) (rxn30979_c), EC 4.2.1.122, 4.2.1.20
   L-Serine + indol => L-Tryptophan + H2O  (cytosol)
   Genes: ert:EUR_08050 or ert:EUR_08040

13. Chorismate Pyruvate-Lyase (Amino-Accepting; Anthranilate-Forming) (rxn32242_c), EC 4.1.3.27
   NH3 + Chorismate => H2O + Pyruvate + H+ + Anthranilate  (cytosol)
   Genes: ert:EUR_08000 or ert:EUR_08010

14. Chorismate Mutase (rxn33299_c), EC 5.4.99.5
   Chorismate => Prephenate  (cytosol)
   Genes: ere:EUBREC_0723 or ert:EUR_16170

15. Prephenate Dehydratase (rxn33346_c), EC 4.2.1.51, 4.2.1.91
   Prephenate + H+ => Phenylpyruvate + H2O + CO2  (cytosol)
   Genes: vcc:FAZ90_06410 or alq:C7Y71_000395 or ert:EUR_16170 or bro:BRAD285_3567

16. L-arogenate:2-oxoglutarate aminotransferase (rxn37694_c), EC 2.6.1.57, 2.6.1.78
   Oxaloacetate + Pretyrosine <=> L-Aspartate + Prephenate  (cytosol)
   Genes: mdv:C5Q96_00430

17. Prephenate Dehydrogenase (rxn33078_c), EC 1.3.1.12
   NAD + Prephenate => NADH + CO2 + p-hydroxyphenylpyruvate  (cytosol)
   Genes: fgi:OP10G_4717 or ert:EUR_16400

18. Dahpsyn-Rxn.N (rxn38069_c), EC 2.5.1.54, 4.1.2.15
   H2O + Phosphoenolpyruvate + D-Erythrose4-phosphate => DAHP + Phosphate  (cytosol)
   Genes: ere:EUBREC_2223

19. 3-Dehydroquinate-Synthase-Rxn.D (rxn32559_c), EC 4.2.3.4
   DAHP => Phosphate + 5-Dehydroquinate  (cytosol)
   Genes: ere:EUBREC_1492

20. L-quinate:NADP+ 3-oxidoreductase (rxn04661_c), EC 1.1.1.282
   Quinate + NADP <=> 5-Dehydroquinate + NADPH + H+  (cytosol)
   Genes: ere:EUBREC_2850

21. L-Quinate:Nad+ 3-Oxidoreductase (rxn01363_c), EC 1.1.1.24, 1.1.1.282
   Quinate + NAD <=> 5-Dehydroquinate + NADH + H+  (cytosol)
   Genes: ere:EUBREC_2850

22. L-Arogenate hydro-lyase (decarboxylating) (rxn19253_c), EC 4.2.1.51, 4.2.1.91
   Pretyrosine + H+ => L-Phenylalanine + H2O + CO2  (cytosol)
   Genes: vcc:FAZ90_06410 or alq:C7Y71_000395 or ert:EUR_16170 or bro:BRAD285_3567

Genes: sat:SYN_02590, daa:AKL17_1428, ert:EUR_08020, ert:EUR_08030, dey:HYN24_12705, ere:EUBREC_2843, ere:EUBREC_2850, ptp:RCA23_c30470, ere:EUBREC_2836, ert:EUR_01110, ere:EUBREC_2223, ert:EUR_08000, ert:EUR_08010, ert:EUR_08050, ert:EUR_08040, vcc:FAZ90_06410, alq:C7Y71_000395, ert:EUR_16170, bro:BRAD285_3567, mdv:C5Q96_00430, ert:EUR_16410, ert:EUR_24330, fgi:OP10G_4717, ert:EUR_16400, ere:EUBREC_0723, ert:EUR_31660, ere:EUBREC_1492, ert:EUR_14780